A KEGG organism pathway
Organism: Halomonas sp. A3H3 (Prokaryotes > Bacteria > other Gammaproteobacteria > Halomonas)
Projected from a reference pathway through KEGG orthologs, so not all of it need apply to this organism.
Only part of this genome's gene assignments is listed here.

Interactions and regulation (reference wiring, genes placed by orthology):
  Orthophosphate is linked to phoR (relation type not given).
  phoR activates phoB by phosphorylation.
  narL represses expression of frdA, frdB, frdC and frdD.
  narL induces expression of narG, narH and narI.
  Nitrogen is linked to glnL (relation type not given).
  glnL activates glnG by phosphorylation.
  glnG induces expression of glnA.
  Succinate/(S)-Malate/L-Aspartate is linked to HALA3H3_350003 [dctB] (relation type not given).
  HALA3H3_350003 [dctB] activates yfhA by phosphorylation.
  The complex of cheA + HALA3H3_710063 [tsr]/HALA3H3_510039 [mcp]/HALA3H3_560039 [mcp] activates cheB by phosphorylation.
  cheB inhibits HALA3H3_710063 [tsr]/HALA3H3_510039 [mcp]/HALA3H3_560039 [mcp] by demethylation.
  cheR/HALA3H3_510037 [cheR] activates HALA3H3_710063 [tsr]/HALA3H3_510039 [mcp]/HALA3H3_560039 [mcp] by methylation.

Genes:
  maeA (HALA3H3_560031): malate dehydrogenase (oxaloacetate-decarboxylating) [K00027; EC 1.1.1.38]
  frdA (HALA3H3_490056): succinate dehydrogenase flavoprotein subunit [K00244; EC 1.3.5.1]
  frdB (HALA3H3_490057): succinate dehydrogenase iron-sulfur subunit [K00245; EC 1.3.5.1]
  frdC (HALA3H3_490058): succinate dehydrogenase subunit C [K00246]
  frdD (HALA3H3_490059): succinate dehydrogenase subunit D [K00247]
  narG (HALA3H3_890054): nitrate reductase / nitrite oxidoreductase, alpha subunit [K00370; EC 1.7.5.1, 1.7.99.-]
  narH (HALA3H3_890053): nitrate reductase / nitrite oxidoreductase, beta subunit [K00371; EC 1.7.5.1, 1.7.99.-]
  narI (HALA3H3_890051): nitrate reductase gamma subunit [K00374; EC 1.7.5.1, 1.7.99.-]
  ctaD (HALA3H3_630018): cytochrome c oxidase cbb3-type subunit I [K00404; EC 7.1.1.9]
  HALA3H3_630017: Cbb3-type cytochrome c oxidase subunit II [K00405]
  ccoP (HALA3H3_630015): cytochrome c oxidase cbb3-type subunit III [K00406]
  petA (HALA3H3_950071): ubiquinol-cytochrome c reductase iron-sulfur subunit [K00411; EC 7.1.1.8]
  petB (HALA3H3_950070): ubiquinol-cytochrome c reductase cytochrome b subunit [K00412]
  petC (HALA3H3_950069): ubiquinol-cytochrome c reductase cytochrome c1 subunit [K00413]
  HALA3H3_470070: Cytochrome d ubiquinol oxidase subunit 2 [K00426; EC 7.1.1.7]
  cheR (HALA3H3_340132): Chemotaxis protein methyltransferase [K00575; EC 2.1.1.80]
  HALA3H3_510037: Chemotaxis protein methyltransferase [K00575; EC 2.1.1.80]
  yqeF (HALA3H3_310013): (GenBank) Acetyl-CoA acetyltransferase [K00626; EC 2.3.1.9]
  yqeF (HALA3H3_790142): (GenBank) Acetyl-CoA acetyltransferase [K00626; EC 2.3.1.9]
  paaE (HALA3H3_800013): (GenBank) beta-ketoadipyl CoA thiolase [K00626; EC 2.3.1.9]
  HALA3H3_890098: 3-ketoacyl-CoA thiolase [K00626; EC 2.3.1.9]
  yqeF (HALA3H3_p20045): (GenBank) Acetyl-CoA acetyltransferase [K00626; EC 2.3.1.9]
  glnD (HALA3H3_210121): [protein-PII] uridylyltransferase [K00990; EC 2.7.7.59]
  yneH (HALA3H3_820008): glutaminase [K01425; EC 3.5.1.2]
  ampC (HALA3H3_340022): beta-lactamase class C [K01467; EC 3.5.2.6]
  glnA (HALA3H3_330013): (GenBank) Glutamine synthetase [K01915; EC 6.3.1.2]
  wza (HALA3H3_910017): polysaccharide biosynthesis/export protein [K01991]
  atoE (HALA3H3_360105): short-chain fatty acids transporter [K02106]
  atoE (HALA3H3_590022): short-chain fatty acids transporter [K02106]
  dnaA (HALA3H3_360041): chromosomal replication initiator protein [K02313]
  flhC (HALA3H3_340139): flagellar transcriptional activator FlhC [K02402]
  flhD (HALA3H3_340140): flagellar transcriptional activator FlhD [K02403]
  fliA (HALA3H3_340122): RNA polymerase sigma factor FliA [K02405]
  fliC (HALA3H3_410056): flagellin [K02406]
  fliC (HALA3H3_550021): flagellin [K02406]
  motA (HALA3H3_340138): Motility protein A [K02556]
  rpoN (HALA3H3_950092): RNA polymerase sigma-54 factor [K03092]
  HALA3H3_510039: Frizzy aggregation protein frzCD [K03406]
  HALA3H3_560039: Methyl-accepting chemotaxis protein II [K03406]
  cheA (HALA3H3_340136): Chemotaxis protein CheA [K03407; EC 2.7.13.3]
  cheB (HALA3H3_340131): two-component system, chemotaxis family, protein-glutamate methylesterase/glutaminase [K03412; EC 3.1.1.61, 3.5.1.44]
  cheB (HALA3H3_510038): two-component system, chemotaxis family, protein-glutamate methylesterase/glutaminase [K03412; EC 3.1.1.61, 3.5.1.44]
  csrA (HALA3H3_180042): carbon storage regulator [K03563]
  mucD (HALA3H3_940014): serine protease Do [K04771; EC 3.4.21.107]
  HALA3H3_710063: Methyl-accepting chemotaxis sensory transducer [K05874]
  yedY (HALA3H3_100015): methionine sulfoxide reductase catalytic subunit [K07147; EC 1.8.-.-]
  phoR (HALA3H3_360139): two-component system, OmpR family, phosphate regulon sensor histidine kinase PhoR [K07636; EC 2.7.13.3]
  phoB (HALA3H3_360138): two-component system, OmpR family, phosphate regulon response regulator PhoB [K07657]
  rstA (HALA3H3_590042): two-component system, OmpR family, response regulator RstA [K07661]
  baeR (HALA3H3_660010): two-component system, OmpR family, response regulator BaeR [K07664]
  kdpE (HALA3H3_800093): two-component system, OmpR family, KDP operon response regulator KdpE [K07667]
  narL (HALA3H3_890085): two-component system, NarL family, nitrate/nitrite response regulator NarL [K07684]
  gacA (HALA3H3_790105): two-component system, NarL family, invasion response regulator UvrY [K07689]
  glnL (HALA3H3_330011): two-component system, NtrC family, nitrogen regulation sensor histidine kinase GlnL [K07708; EC 2.7.13.3]
  glnG (HALA3H3_330010): two-component system, NtrC family, nitrogen regulation response regulator GlnG [K07712]
  yfhA (HALA3H3_310007): two-component system, NtrC family, response regulator HydG [K07713]
  cusA (HALA3H3_610004): copper/silver efflux system protein [K07787]
  HALA3H3_890107: Integral membrane protein [K07793]
  HALA3H3_360168: conserved membrane hypothetical protein [K07794]
  HALA3H3_700030: conserved membrane hypothetical protein [K07794]
  cusB (HALA3H3_610003): membrane fusion protein, copper/silver efflux system [K07798]
  ttrA (HALA3H3_880008): tetrathionate reductase subunit A [K08357]
  HALA3H3_350003: C4-dicarboxylate transport sensor protein dctB [K10125; EC 2.7.13.3]
  yfhA (HALA3H3_350004): two-component system, NtrC family, C4-dicarboxylate transport response regulator DctD [K10126]
  citT (HALA3H3_410063): two-component system, CitB family, response regulator CitT [K11638]
  HALA3H3_220024: putative transporter [K11688]
  HALA3H3_370026: putative C4-dicarboxylate-binding periplasmic protein [K11688]
  HALA3H3_440007: TRAP dicarboxylate transporter subunit DctP [K11688]
  HALA3H3_520010: TRAP transporter substrate-binding protein [K11688]
  HALA3H3_890095: putative extracellular solute-binding protein [K11688]
  HALA3H3_90022: TRAP dicarboxylate transporter subunit DctP (modular protein) [K11688]
  HALA3H3_960067: TRAP dicarboxylate transporter, DctP subunit [K11688]
  HALA3H3_1010002: Tripartite ATP-independent periplasmic transporter DctQ component [K11689]
  HALA3H3_200098: Tripartite ATP-independent periplasmic transporter DctQ [K11689]
  HALA3H3_360180: Tripartite ATP-independent periplasmic transporter, DctQ component [K11689]
  HALA3H3_370018: TRAP transporter small transmembrane protein [K11689]
  HALA3H3_440006: Tripartite ATP-independent periplasmic transporter DctQ [K11689]
  HALA3H3_470029: TRAP transporter, DctQ-like membrane protein [K11689]
  HALA3H3_470133: conserved membrane hypothetical protein [K11689]
  HALA3H3_490009: Sialic acid TRAP transporter permease protein siaT [K11690]
  HALA3H3_50035: conserved membrane hypothetical protein [K11690]
  yedZ (HALA3H3_100016): methionine sulfoxide reductase heme-binding subunit [K17247]
  fecI (HALA3H3_100023): RNA polymerase sigma-19 factor, ECF subfamily [K23514]
  fecI (HALA3H3_50042): RNA polymerase sigma-19 factor, ECF subfamily [K23514]
  fecI (HALA3H3_50047): RNA polymerase sigma-19 factor, ECF subfamily [K23514]

Name of this pathway: Two-component system - Halomonas sp. A3H3
KEGG pathway haah02020
Class: Environmental Information Processing > Signal transduction
